AGORA2 Bacteroides ovatus ATCC 8483: Methionine and cysteine metabolism
Organism: Bacteroides ovatus ATCC 8483
17 reactions and 22 genes.

1. Adenosylhomocysteinase (AHC), EC 3.3.1.1
   S-Adenosyl-L-homocysteine + H2O <-> Adenosine + L-homocysteine  (cytosol)
   Genes: 411476.11.peg.740
   MetaNetX MNXR578

2. O-Acetyl-L-homoserine acetate-lyase (AHSERL3), EC 2.5.1.49
   O-Acetyl-L-homoserine + Reduced thioredoxin + thiosulfate(2-) <-> Acetate + H+ + L-homocysteine + Sulfite + Oxidized thioredoxin  (cytosol)
   Genes: 411476.11.peg.1067 or 411476.11.peg.2543 or 411476.11.peg.4718
   MetaNetX MNXR93985

3. cysteine synthase (Thiosulfate) (CYSS3r), EC 2.5.1.47
   O-Acetyl-L-serine + Reduced thioredoxin + thiosulfate(2-) <-> Acetate + L-cysteine + H+ + Sulfite + Oxidized thioredoxin  (cytosol)
   Genes: 411476.11.peg.2332 or 411476.11.peg.3921
   MetaNetX MNXR82091

4. O-succinylhomoserine lyase reversible (SHSL1r), EC 4.2.99.9
   L-cysteine + O-Succinyl-L-homoserine <-> L-cystathionine + H+ + Succinate  (cytosol)
   MetaNetX MNXR15065

5. cystathionine b-lyase (CYSTL), EC 4.4.1.8
   L-cystathionine + H2O -> L-homocysteine + Ammonium + Pyruvate  (cytosol)
   Genes: 411476.11.1261_18.peg or 411476.11.4199_18.peg
   MetaNetX MNXR93712

6. Cystathionine Beta-Synthase (CYSTS), EC 4.2.1.22
   L-homocysteine + L-serine -> L-cystathionine + H2O  (cytosol)
   Genes: 411476.11.2332_5.peg or 411476.11.3921_5.peg
   Rhea 10115; KEGG R01290; MetaNetX MNXR97019

7. Methionine Synthase (METS), EC 2.1.1.13
   5-Methyltetrahydrofolate + L-homocysteine -> H+ + L-methionine + 5,6,7,8-Tetrahydrofolate  (cytosol)
   Genes: 411476.11.1143.peg or 411476.11.1493.peg
   Rhea 11175; KEGG R00946; MetaNetX MNXR101481

8. Methionine Adenosyltransferase (METAT), EC 2.5.1.6
   ATP + H2O + L-methionine -> S-Adenosyl-L-methionine + phosphate + Diphosphate  (cytosol)
   Genes: 411476.11.peg.2463
   Rhea 21083; KEGG R00177; MetaNetX MNXR101407

9. L-methionine-S-oxide reductase, reversible (METSOXR1r), EC 1.8.4.13, 1.8.4.14
   L-Methionine Sulfoxide + Reduced thioredoxin <-> H2O + L-methionine + Oxidized thioredoxin  (cytosol)
   Genes: 411476.11.peg.547
   MetaNetX MNXR83306

10. S-adenosylhomocysteine nucleosidase reversible (AHCYSNS_r), EC 3.2.2.9
   S-Adenosyl-L-homocysteine + H2O <-> Adenine + S-Ribosyl-L-homocysteine  (cytosol)
   Genes: 411476.11.peg.4473
   MetaNetX MNXR579

11. O-acetylhomoserine (thiol)-lyase (AHSERL2), EC 2.5.1.49
   O-Acetyl-L-homoserine + Hydrogen sulfide -> Acetate + H+ + L-homocysteine  (cytosol)
   Genes: 411476.11.1067.peg or 411476.11.2543.peg or 411476.11.4718.peg
   MetaNetX MNXR30666

12. homoserine O-succinyltransferase (HSST), EC 2.3.1.46
   L-homoserine + Succinyl-CoA -> CoA + O-Succinyl-L-homoserine  (cytosol)
   Genes: 411476.11.2524.peg
   MetaNetX MNXR3051

13. O-succinylhomoserine lyase (H2S), irreversible (SHSL2), EC 4.2.99.9
   Hydrogen sulfide + O-Succinyl-L-homoserine -> H+ + L-homocysteine + Succinate  (cytosol)
   Genes: 411476.11.peg.1067 or 411476.11.peg.2543 or 411476.11.peg.4718
   MetaNetX MNXR32404

14. O-succinylhomoserine lyase (elimination) (SHSL4)
   H2O + O-Succinyl-L-homoserine -> 2-Oxobutanoate + H+ + Ammonium + Succinate  (cytosol)

15. Serine acetyltransferase (EC 2.3.1.30) (SERATi)
   Acetyl-CoA + L-serine -> O-Acetyl-L-serine + CoA  (cytosol)
   Genes: 411476.11.3562_4.peg or 411476.11.978_1.peg
   MetaNetX MNXR4808

16. cysteine synthase (CYSS), EC 2.5.1.47
   O-Acetyl-L-serine + Hydrogen sulfide -> Acetate + L-cysteine + H+  (cytosol)
   Genes: 411476.11.2332_5.peg or 411476.11.3921_5.peg
   MetaNetX MNXR30965

17. L-Serine Ammonia-Lyase Ec:4.3.1.17 (r0060)
   L-serine -> Ammonium + Pyruvate  (cytosol)
   Genes: 411476.11.peg.4714
   MetaNetX MNXR84190